Pathway: beta-Lactam resistance - Corynebacterium ulcerans 210931
KEGG pathway cuq01501
Organism: Corynebacterium ulcerans 210931 (Prokaryotes > Bacteria > Actinomycetota > Corynebacterium)
Derived from the reference map by orthology, which does not show that the pathway is active here.
Class: Human Diseases > Drug resistance: antimicrobial

[Interactions and regulation (reference wiring, genes placed by orthology)]
  beta-Lactam antibiotics inhibits ftsI.
  beta-Lactam antibiotics indirectly activates oppA3 group (oppA3, oppB3, oppC3, oppD2).
  oppA3 group indirectly activates nagA.

[Genes]
  nagA (Cul210931_2101): Beta-N-acetylglucosaminidase [K01207; EC 3.2.1.52]
  oppA3 (Cul210931_0806): Oligopeptide-binding protein [K15580]
  oppB3 (Cul210931_0807): Oligopeptide transport system permease protein [K15581]
  oppC3 (Cul210931_0808): Oligopeptide transport system permease protein [K15582]
  oppD2 (Cul210931_0809): Oligopeptide transport ATP-binding protein [K10823, K15583]
  ftsI (Cul210931_1474): Penicillin-binding protein [K03587; EC 3.4.16.4]
